Metabolic pathways - Psychrobacter sp. AntiMn-1 (part 3 of 7)
KEGG pathway psya01100
Organism: Psychrobacter sp. AntiMn-1 (Prokaryotes > Bacteria > other Gammaproteobacteria > Psychrobacter)
Projected from a reference pathway through KEGG orthologs, so not all of it need apply to this organism.

CMP-KDO biosynthesis, ribulose-5P => CMP-KDO (module M00063, complete in this genome):
2) D-Arabinose 5-phosphate <=> 3-Deoxy-D-manno-octulosonate 8-phosphate. 3-Deoxy-D-manno-octulosonate 8-phosphate + Orthophosphate <=> Phosphoenolpyruvate + D-Arabinose 5-phosphate + H2O (R03254, EC 2.5.1.55). Catalysed by 2-dehydro-3-deoxyphosphooctonate aldolase (KDO 8-P synthase): AOT82_1148.
3) 3-Deoxy-D-manno-octulosonate 8-phosphate <=> 3-Deoxy-D-manno-octulosonate. 3-Deoxy-D-manno-octulosonate 8-phosphate + H2O <=> 3-Deoxy-D-manno-octulosonate + Orthophosphate (R03350, EC 3.1.3.45). Catalysed by 3-deoxy-D-manno-octulosonate 8-phosphate phosphatase (KDO 8-P phosphatase): AOT82_564.
4) 3-Deoxy-D-manno-octulosonate <=> CMP-3-deoxy-D-manno-octulosonate. CTP + 3-Deoxy-D-manno-octulosonate <=> Diphosphate + CMP-3-deoxy-D-manno-octulosonate (R03351, EC 2.7.7.38). Catalysed by 3-deoxy-manno-octulosonate cytidylyltransferase (CMP-KDO synthetase): AOT82_128.

Histidine degradation, histidine => N-formiminoglutamate => glutamate (module M00045, complete in this genome):
1) L-Histidine <=> Urocanate. L-Histidine <=> Urocanate + Ammonia (R01168, EC 4.3.1.3). Catalysed by histidine ammonia-lyase: AOT82_1196.
2) Urocanate <=> 4-Imidazolone-5-propanoate. 4-Imidazolone-5-propanoate <=> Urocanate + H2O (R02914, EC 4.2.1.49). Catalysed by urocanate hydratase: AOT82_1195.
3) 4-Imidazolone-5-propanoate <=> N-Formimino-L-glutamate. 4-Imidazolone-5-propanoate + H2O <=> N-Formimino-L-glutamate (R02288, EC 3.5.2.7). Catalysed by imidazolonepropionase: AOT82_1198.
4) N-Formimino-L-glutamate <=> N-Formyl-L-glutamate. Reaction R02286. No gene is listed for this step.
5) N-Formyl-L-glutamate <=> L-Glutamate. Reaction R00525. No gene is listed for this step.
  Alternative to steps 4-5: N-Formimino-L-glutamate <=> L-Glutamate. N-Formimino-L-glutamate + H2O <=> L-Glutamate + Formamide (R02285, EC 3.5.3.8). Catalysed by formiminoglutamase: AOT82_1197.

Glycine cleavage system (module M00621, complete in this genome):
1) Glycine + Lipoylprotein <=> [Protein]-S8-aminomethyldihydrolipoyllysine + CO2 (R03425, EC 1.4.4.2). Catalysed by glycine cleavage system P protein (glycine dehydrogenase): AOT82_815.
2) [Protein]-S8-aminomethyldihydrolipoyllysine + Tetrahydrofolate <=> Dihydrolipoylprotein + 5,10-Methylenetetrahydrofolate + Ammonia (R04125, EC 2.1.2.10). Catalysed by glycine cleavage system T protein (aminomethyltransferase): AOT82_812.
3) Dihydrolipoylprotein <=> Lipoylprotein. Dihydrolipoylprotein + NAD+ <=> Lipoylprotein + NADH + H+ (R03815, EC 1.8.1.4). Catalysed by dihydrolipoyl dehydrogenase: AOT82_1681, AOT82_847.
4) From the substrate of step 2: Glycine + Tetrahydrofolate <=> Ammonia + 5,10-Methylenetetrahydrofolate. Glycine + Tetrahydrofolate + NAD+ <=> 5,10-Methylenetetrahydrofolate + Ammonia + CO2 + NADH + H+ (R01221, EC 1.4.1.27). Catalysed by glycine cleavage system P protein (glycine dehydrogenase): AOT82_815; dihydrolipoyl dehydrogenase: AOT82_1681, AOT82_847; glycine cleavage system T protein (aminomethyltransferase): AOT82_812; glycine cleavage system H protein: AOT82_813.

Leucine biosynthesis, 2-oxoisovalerate => 2-oxoisocaproate (module M00432, complete in this genome):
1) 3-Methyl-2-oxobutanoic acid + Acetyl-CoA <=> alpha-Isopropylmalate. alpha-Isopropylmalate + CoA <=> Acetyl-CoA + 3-Methyl-2-oxobutanoic acid + H2O (R01213, EC 2.3.3.13). Catalysed by 2-isopropylmalate synthase: AOT82_244.
2) alpha-Isopropylmalate => (2R,3S)-3-Isopropylmalate. alpha-Isopropylmalate <=> 2-Isopropylmaleate + H2O (R03968, EC 4.2.1.33). Catalysed by 3-isopropylmalate/(R)-2-methylmalate dehydratase large subunit: AOT82_56; 3-isopropylmalate/(R)-2-methylmalate dehydratase small subunit: AOT82_57. Then: (2R,3S)-3-Isopropylmalate <=> 2-Isopropylmaleate + H2O (R04001, EC 4.2.1.33). Catalysed by 3-isopropylmalate/(R)-2-methylmalate dehydratase large subunit: AOT82_56; 3-isopropylmalate/(R)-2-methylmalate dehydratase small subunit: AOT82_57.
3) (2R,3S)-3-Isopropylmalate <=> 4-Methyl-2-oxopentanoate. (2R,3S)-3-Isopropylmalate + NAD+ <=> (2S)-2-Isopropyl-3-oxosuccinate + NADH + H+ (R04426, EC 1.1.1.85). Catalysed by 3-isopropylmalate dehydrogenase: AOT82_59. Then: 4-Methyl-2-oxopentanoate + CO2 <=> (2S)-2-Isopropyl-3-oxosuccinate (R01652). Non-enzymatic.

Lipoic acid biosynthesis, plants and bacteria, octanoyl-ACP => dihydrolipoyl-E2/H (module M00881, complete in this genome):
1) Octanoyl-[acp] <=> [Lipoyl-carrier protein E2]-N6-octanoyl-L-lysine. Octanoyl-[acp] + Lipoyl-carrier protein E2 <=> [Lipoyl-carrier protein E2]-N6-octanoyl-L-lysine + Acyl-carrier protein (R12427, EC 2.3.1.181). Catalysed by lipoyl(octanoyl) transferase: AOT82_150.
2) [Lipoyl-carrier protein E2]-N6-octanoyl-L-lysine <=> Enzyme N6-(dihydrolipoyl)lysine. [Lipoyl-carrier protein E2]-N6-octanoyl-L-lysine + [Fe-S] cluster scaffold protein carrying a [4Fe-4S]2+ cluster + 2 S-Adenosyl-L-methionine + 2 Reduced [2Fe-2S] ferredoxin + 8 H+ <=> Enzyme N6-(dihydrolipoyl)lysine + [Fe-S] cluster scaffold protein + 2 Hydrogen sulfide + 4 Fe2+ + 2 L-Methionine + 2 5'-Deoxyadenosine + 2 Oxidized [2Fe-2S] ferredoxin (R12423, EC 2.8.1.8). Catalysed by lipoyl synthase: AOT82_869.
3) From the substrate of step 1: Octanoyl-[acp] <=> [Glycine cleavage system H]-N6-octanoyl-L-lysine. Octanoyl-[acp] + Glycine cleavage system H <=> [Glycine cleavage system H]-N6-octanoyl-L-lysine + Acyl-carrier protein (R12428, EC 2.3.1.181). Catalysed by lipoyl(octanoyl) transferase: AOT82_150.
4) [Glycine cleavage system H]-N6-octanoyl-L-lysine <=> Dihydrolipoylprotein. [Glycine cleavage system H]-N6-octanoyl-L-lysine + [Fe-S] cluster scaffold protein carrying a [4Fe-4S]2+ cluster + 2 S-Adenosyl-L-methionine + 2 Reduced [2Fe-2S] ferredoxin + 8 H+ <=> Dihydrolipoylprotein + [Fe-S] cluster scaffold protein + 2 Hydrogen sulfide + 4 Fe2+ + 2 L-Methionine + 2 5'-Deoxyadenosine + 2 Oxidized [2Fe-2S] ferredoxin (R12424, EC 2.8.1.8). Catalysed by lipoyl synthase: AOT82_869.

Guanine ribonucleotide degradation, GMP => Urate (module M00959, complete in this genome):
1) GMP <=> Guanosine. GMP + H2O <=> Guanosine + Orthophosphate (R01227, EC 3.1.3.5). Catalysed by 5'-nucleotidase: AOT82_2099; 5'/3'-nucleotidase: AOT82_2644.
2) Guanosine <=> Guanine. Guanosine + Orthophosphate <=> Guanine + alpha-D-Ribose 1-phosphate (R02147, EC 2.4.2.1). Catalysed by purine-nucleoside/S-methyl-5'-thioadenosine phosphorylase / adenosine deaminase: AOT82_202; purine/pyrimidine-nucleoside phosphorylase: AOT82_1748, AOT82_765.
3) Guanine <=> Xanthine. Guanine + H2O <=> Xanthine + Ammonia (R01676, EC 3.5.4.3). Catalysed by guanine deaminase: AOT82_207.
4) Xanthine <=> Urate. Reaction R02103 (AOT82_1208, AOT82_1209, AOT82_204, AOT82_205, AOT82_1210), as in step 7 of module M00958.

UDP-GalNAcA biosynthesis, UDP-GlcNAc => UDP-GalNAcA (module M01036, complete in this genome):
1) UDP-N-acetyl-alpha-D-glucosamine <=> UDP-N-acetyl-2-amino-2-deoxy-D-glucuronate. UDP-N-acetyl-alpha-D-glucosamine + 2 NAD+ + H2O <=> UDP-N-acetyl-2-amino-2-deoxy-D-glucuronate + 2 NADH + 2 H+ (R00421, EC 1.1.1.136). Catalysed by UDP-N-acetyl-D-glucosamine/UDP-N-acetyl-D-galactosamine dehydrogenase: AOT82_2604.
2) UDP-N-acetyl-2-amino-2-deoxy-D-glucuronate <=> UDP-N-acetyl-D-galactosaminuronic acid (R08706, EC 5.1.3.45). Catalysed by UDP-N-acetylglucosamine/UDP-N-acetyl-alpha-D-glucosaminouronate 4-epimerase: AOT82_2605.
3) From the substrate of step 1: UDP-N-acetyl-alpha-D-glucosamine <=> UDP-N-acetyl-D-galactosamine (R00418, EC 5.1.3.7). Catalysed by UDP-N-acetylglucosamine/UDP-N-acetyl-alpha-D-glucosaminouronate 4-epimerase: AOT82_2605.
4) UDP-N-acetyl-D-galactosamine <=> UDP-N-acetyl-D-galactosaminuronic acid. UDP-N-acetyl-D-galactosamine + 2 NAD+ + H2O <=> UDP-N-acetyl-D-galactosaminuronic acid + 2 NADH + 2 H+ (R06894, EC 1.1.1.-). Catalysed by UDP-N-acetyl-D-glucosamine/UDP-N-acetyl-D-galactosamine dehydrogenase: AOT82_2604.

UDP-MurNAc biosynthesis, anhMurNAc => UDP-MurNAc (module M00996, complete in this genome):
1) 1,6-Anhydro-N-acetyl-beta-muramate <=> N-Acetylmuramic acid 6-phosphate. ATP + 1,6-Anhydro-N-acetyl-beta-muramate + H2O <=> ADP + N-Acetylmuramic acid 6-phosphate (R12755, EC 2.7.1.170). Catalysed by anhydro-N-acetylmuramic acid kinase: AOT82_2085.
2) N-Acetylmuramic acid 6-phosphate <=> N-Acetylmuramate. N-Acetylmuramic acid 6-phosphate + H2O <=> N-Acetylmuramate + Orthophosphate (R11785, EC 3.1.3.105). Catalysed by N-acetyl-D-muramate 6-phosphate phosphatase: AOT82_1663.
3) N-Acetylmuramate <=> N-Acetylmuramic acid alpha-1-phosphate. N-Acetylmuramate + ATP <=> N-Acetylmuramic acid alpha-1-phosphate + ADP (R11024, EC 2.7.1.221). Catalysed by N-acetylmuramate 1-kinase: AOT82_2715.
4) N-Acetylmuramic acid alpha-1-phosphate <=> UDP-N-acetylmuramate. N-Acetylmuramic acid alpha-1-phosphate + UTP <=> UDP-N-acetylmuramate + Diphosphate (R11025, EC 2.7.7.99). Catalysed by N-acetyl-alpha-D-muramate 1-phosphate uridylyltransferase: AOT82_2716.

Serine biosynthesis, glycerate-3P => serine (module M00020, complete in this genome):
1) 3-Phospho-D-glycerate <=> 3-Phosphonooxypyruvate. 3-Phospho-D-glycerate + NAD+ <=> 3-Phosphonooxypyruvate + NADH + H+ (R01513, EC 1.1.1.95). Catalysed by D-3-phosphoglycerate dehydrogenase / 2-oxoglutarate reductase: AOT82_1334.
2) 3-Phosphonooxypyruvate <=> O-Phospho-L-serine. O-Phospho-L-serine + 2-Oxoglutarate <=> 3-Phosphonooxypyruvate + L-Glutamate (R04173, EC 2.6.1.52). Catalysed by phosphoserine aminotransferase: AOT82_490.
3) O-Phospho-L-serine <=> L-Serine. O-Phospho-L-serine + H2O <=> L-Serine + Orthophosphate (R00582, EC 3.1.3.3). Catalysed by phosphoserine phosphatase: AOT82_2221.

Phenylalanine biosynthesis, chorismate => phenylpyruvate => phenylalanine (module M00024, complete in this genome):
1) Chorismate <=> Prephenate (R01715, EC 5.4.99.5). Catalysed by chorismate mutase / prephenate dehydratase: AOT82_299.
2) Prephenate <=> Phenylpyruvate. Prephenate <=> Phenylpyruvate + H2O + CO2 (R01373, EC 4.2.1.51). Catalysed by chorismate mutase / prephenate dehydratase: AOT82_299.
3) Phenylpyruvate <=> L-Phenylalanine. L-Phenylalanine + 2-Oxoglutarate <=> Phenylpyruvate + L-Glutamate (R00694, EC 2.6.1.1, 2.6.1.57, 2.6.1.9). Catalysed by aspartate aminotransferase: AOT82_899; histidinol-phosphate aminotransferase: AOT82_2172, AOT82_300; aromatic-amino-acid transaminase: AOT82_323.

Tyrosine biosynthesis, chorismate => arogenate => tyrosine (module M00040, complete in this genome):
1) Chorismate <=> Prephenate. Reaction R01715 (AOT82_299), as in step 1 of module M00024.
2) Prephenate <=> L-Arogenate. Oxaloacetate + L-Arogenate <=> L-Aspartate + Prephenate (R01731, EC 2.6.1.57). Catalysed by aromatic-amino-acid transaminase: AOT82_323.
3) L-Arogenate <=> L-Tyrosine. L-Arogenate + NAD+ <=> L-Tyrosine + CO2 + NADH + H+ (R00732, EC 1.3.1.43). Catalysed by cyclohexadieny/prephenate dehydrogenase / 3-phosphoshikimate 1-carboxyvinyltransferase: AOT82_301.

Proline biosynthesis, glutamate => proline (module M00015, complete in this genome):
1) L-Glutamate <=> L-Glutamyl 5-phosphate. ATP + L-Glutamate <=> ADP + L-Glutamyl 5-phosphate (R00239, EC 2.7.2.11). Catalysed by glutamate 5-kinase: AOT82_2733.
2) L-Glutamyl 5-phosphate <=> L-Glutamate 5-semialdehyde. L-Glutamate 5-semialdehyde + Orthophosphate + NADP+ <=> L-Glutamyl 5-phosphate + NADPH + H+ (R03313, EC 1.2.1.41). Catalysed by glutamate-5-semialdehyde dehydrogenase: AOT82_1435.
3) L-Glutamate 5-semialdehyde <=> (S)-1-Pyrroline-5-carboxylate. L-Glutamate 5-semialdehyde <=> (S)-1-Pyrroline-5-carboxylate + H2O (R03314). Non-enzymatic.
4) (S)-1-Pyrroline-5-carboxylate <=> L-Proline. L-Proline + NADP+ <=> (S)-1-Pyrroline-5-carboxylate + NADPH + H+ (R01251, EC 1.5.1.2). Catalysed by pyrroline-5-carboxylate reductase: AOT82_1606.

Betaine biosynthesis, choline => betaine (module M00555, complete in this genome):
1) Choline <=> Betaine aldehyde. Choline + Acceptor <=> Betaine aldehyde + Reduced acceptor (R01025, EC 1.1.99.1). Catalysed by choline dehydrogenase: AOT82_1049.
2) Betaine aldehyde <=> Betaine. Betaine aldehyde + NAD+ + H2O <=> Betaine + NADH + 2 H+ (R02565, EC 1.2.1.8). Catalysed by betaine-aldehyde dehydrogenase: AOT82_1050. Alternatively: Betaine aldehyde + NADP+ + H2O <=> Betaine + NADPH + 2 H+ (R02566, EC 1.2.1.8). Catalysed by betaine-aldehyde dehydrogenase: AOT82_1050.

Phosphatidylethanolamine (PE) biosynthesis, PA => PS => PE (module M00093, complete in this genome):
1) Phosphatidate <=> CDP-diacylglycerol. CTP + Phosphatidate <=> Diphosphate + CDP-diacylglycerol (R01799, EC 2.7.7.41). Catalysed by phosphatidate cytidylyltransferase: AOT82_2700.
2) CDP-diacylglycerol <=> Phosphatidylserine. CDP-diacylglycerol + L-Serine <=> CMP + Phosphatidylserine (R01800, EC 2.7.8.8). Catalysed by CDP-diacylglycerol---serine O-phosphatidyltransferase: AOT82_2537.
3) Phosphatidylserine <=> Phosphatidylethanolamine. Phosphatidylserine <=> Phosphatidylethanolamine + CO2 (R02055, EC 4.1.1.65). Catalysed by phosphatidylserine decarboxylase: AOT82_2145.

Arginine biosynthesis, ornithine => arginine (module M00844, complete in this genome):
1) Carbamoyl phosphate + L-Ornithine <=> L-Citrulline. Carbamoyl phosphate + L-Ornithine <=> Orthophosphate + L-Citrulline (R01398, EC 2.1.3.3). Catalysed by ornithine carbamoyltransferase: AOT82_535.
2) L-Citrulline + L-Aspartate <=> N-(L-Arginino)succinate. ATP + L-Citrulline + L-Aspartate <=> AMP + Diphosphate + N-(L-Arginino)succinate (R01954, EC 6.3.4.5). Catalysed by argininosuccinate synthase: AOT82_1138.
3) N-(L-Arginino)succinate <=> L-Arginine + Fumarate. N-(L-Arginino)succinate <=> Fumarate + L-Arginine (R01086, EC 4.3.2.1). Catalysed by argininosuccinate lyase: AOT82_1702.

Glutathione biosynthesis, glutamate => glutathione (module M00118, complete in this genome):
1) L-Glutamate <=> gamma-L-Glutamyl-L-cysteine. ATP + L-Glutamate + L-Cysteine <=> ADP + Orthophosphate + gamma-L-Glutamyl-L-cysteine (R00894, EC 6.3.2.2). Catalysed by glutamate---cysteine ligase: AOT82_1774.
2) gamma-L-Glutamyl-L-cysteine <=> Glutathione. ATP + gamma-L-Glutamyl-L-cysteine + Glycine <=> ADP + Orthophosphate + Glutathione (R00497, EC 6.3.2.3). Catalysed by glutathione synthase: AOT82_2355.

Phosphate acetyltransferase-acetate kinase pathway, acetyl-CoA => acetate (module M00579, complete in this genome):
1) Acetyl-CoA <=> Acetyl phosphate. Acetyl-CoA + Orthophosphate <=> CoA + Acetyl phosphate (R00230, EC 2.3.1.8). Catalysed by phosphate acetyltransferase: AOT82_1551.
2) Acetyl phosphate <=> Acetate. ATP + Acetate <=> ADP + Acetyl phosphate (R00315, EC 2.7.2.1). Catalysed by acetate kinase: AOT82_1550.

Proline degradation, proline => glutamate (module M00970, complete in this genome):
1) L-Proline <=> (S)-1-Pyrroline-5-carboxylate. L-Proline + Quinone <=> (S)-1-Pyrroline-5-carboxylate + Hydroquinone (R01253, EC 1.5.5.2). Catalysed by RHH-type transcriptional regulator, proline utilization regulon repressor / proline dehydrogenase / delta 1-pyrroline-5-carboxylate dehydrogenase: AOT82_222.
2) (S)-1-Pyrroline-5-carboxylate <=> L-Glutamate 5-semialdehyde. L-Glutamate 5-semialdehyde <=> (S)-1-Pyrroline-5-carboxylate + H2O (R03314). Non-enzymatic.
3) L-Glutamate 5-semialdehyde <=> L-Glutamate. L-Glutamate 5-semialdehyde + NADP+ + H2O <=> L-Glutamate + NADPH + H+ (R13148, EC 1.2.1.88). Catalysed by RHH-type transcriptional regulator, proline utilization regulon repressor / proline dehydrogenase / delta 1-pyrroline-5-carboxylate dehydrogenase: AOT82_222.

UDP-GlcA/GalA biosynthesis, UDP-Glc => UDP-GlcA => UDP-GalA (module M00999, complete in this genome):
1) UDP-glucose <=> UDP-glucuronate. UDP-glucose + H2O + 2 NAD+ <=> UDP-glucuronate + 2 NADH + 2 H+ (R00286, EC 1.1.1.22). Catalysed by UDPglucose 6-dehydrogenase: AOT82_1675, AOT82_2616, AOT82_266.
2) UDP-glucuronate <=> UDP-D-galacturonate (R01385, EC 5.1.3.6). Catalysed by UDP-glucuronate 4-epimerase: AOT82_2615, AOT82_265.

Tetrahydrofolate biosynthesis, GTP => THF (module M00126, partly present):
1) GTP <=> Formamidopyrimidine nucleoside triphosphate. Reaction R00428 (AOT82_482), as in step 1 of module M00988.
2) Formamidopyrimidine nucleoside triphosphate <=> 2,5-Diaminopyrimidine nucleoside triphosphate. Reaction R05046 (AOT82_482), as in step 2 of module M00988.
3) 2,5-Diaminopyrimidine nucleoside triphosphate <=> 2,5-Diamino-6-(5'-triphosphoryl-3',4'-trihydroxy-2'-oxopentyl)-amino-4-oxopyrimidine. Reaction R05048 (AOT82_482), as in step 3 of module M00988.
4) 2,5-Diamino-6-(5'-triphosphoryl-3',4'-trihydroxy-2'-oxopentyl)-amino-4-oxopyrimidine <=> 7,8-Dihydroneopterin 3'-triphosphate. Reaction R04639 (AOT82_482), as in step 4 of module M00988.
5) 7,8-Dihydroneopterin 3'-triphosphate <=> Dihydroneopterin phosphate. Reaction R04638. No gene is listed for this step.
6) Dihydroneopterin phosphate <=> 7,8-Dihydroneopterin. Reaction R04621. No gene is listed for this step.
7) 7,8-Dihydroneopterin <=> 6-(Hydroxymethyl)-7,8-dihydropterin. 7,8-Dihydroneopterin <=> Glycolaldehyde + 6-(Hydroxymethyl)-7,8-dihydropterin (R03504, EC 4.1.2.25). Catalysed by 7,8-dihydroneopterin aldolase/epimerase/oxygenase: AOT82_303.
8) 6-(Hydroxymethyl)-7,8-dihydropterin <=> 6-Hydroxymethyl-7,8-dihydropterin diphosphate. ATP + 6-(Hydroxymethyl)-7,8-dihydropterin <=> AMP + 6-Hydroxymethyl-7,8-dihydropterin diphosphate (R03503, EC 2.7.6.3). Catalysed by 2-amino-4-hydroxy-6-hydroxymethyldihydropteridine diphosphokinase: AOT82_1670, AOT82_304.
9) From the product of step 7: 6-(Hydroxymethyl)-7,8-dihydropterin <=> Dihydropteroate. 6-(Hydroxymethyl)-7,8-dihydropterin + 4-Aminobenzoate <=> Dihydropteroate + H2O (R03066, EC 2.5.1.15). Catalysed by dihydropteroate synthase: AOT82_2370.
10) From the product of step 8: 6-Hydroxymethyl-7,8-dihydropterin diphosphate <=> Dihydropteroate. 6-Hydroxymethyl-7,8-dihydropterin diphosphate + 4-Aminobenzoate <=> Diphosphate + Dihydropteroate (R03067, EC 2.5.1.15). Catalysed by dihydropteroate synthase: AOT82_2370.
11) Dihydropteroate <=> Dihydrofolate. ATP + Dihydropteroate + L-Glutamate <=> ADP + Orthophosphate + Dihydrofolate (R02237, EC 6.3.2.12, 6.3.2.17). Catalysed by dihydrofolate synthase / folylpolyglutamate synthase: AOT82_1264.
12) Dihydrofolate <=> Tetrahydrofolate. Tetrahydrofolate + NAD+ <=> Dihydrofolate + NADH + H+ (R00936, EC 1.5.1.3). Catalysed by dihydrofolate reductase: AOT82_2026. Alternatively: Tetrahydrofolate + NADP+ <=> Dihydrofolate + NADPH + H+ (R00939, EC 1.5.1.3). Catalysed by dihydrofolate reductase: AOT82_2026.

Reductive pentose phosphate cycle (Calvin cycle) (module M00165, partly present):
1) CO2 + D-Ribulose 1,5-bisphosphate <=> 3-Phospho-D-glycerate. Reaction R00024. No gene is listed for this step.
2) 3-Phospho-D-glycerate <=> 3-Phospho-D-glyceroyl phosphate. ATP + 3-Phospho-D-glycerate <=> ADP + 3-Phospho-D-glyceroyl phosphate (R01512, EC 2.7.2.3). Catalysed by phosphoglycerate kinase: AOT82_918.
3) 3-Phospho-D-glyceroyl phosphate <=> D-Glyceraldehyde 3-phosphate. D-Glyceraldehyde 3-phosphate + Orthophosphate + NAD+ <=> 3-Phospho-D-glyceroyl phosphate + NADH + H+ (R01061, EC 1.2.1.12). Catalysed by glyceraldehyde 3-phosphate dehydrogenase (phosphorylating): AOT82_1105, AOT82_2731.
4) D-Glyceraldehyde 3-phosphate <=> Glycerone phosphate (R01015, EC 5.3.1.1). Catalysed by triosephosphate isomerase (TIM): AOT82_1742.
5) D-Glyceraldehyde 3-phosphate + Glycerone phosphate <=> D-Fructose 1,6-bisphosphate. D-Fructose 1,6-bisphosphate <=> Glycerone phosphate + D-Glyceraldehyde 3-phosphate (R01068, EC 4.1.2.13). Catalysed by fructose-bisphosphate aldolase, class I: AOT82_1712; fructose-bisphosphate aldolase, class II: AOT82_916.
6) D-Fructose 1,6-bisphosphate <=> D-Fructose 6-phosphate. D-Fructose 1,6-bisphosphate + H2O <=> D-Fructose 6-phosphate + Orthophosphate (R00762, EC 3.1.3.11). Catalysed by fructose-1,6-bisphosphatase I: AOT82_2508.
7) D-Fructose 6-phosphate + D-Glyceraldehyde 3-phosphate <=> D-Erythrose 4-phosphate + D-Xylulose 5-phosphate. Reaction R01067 (AOT82_1120), as in step 1 of module M00007.
8) D-Erythrose 4-phosphate + Glycerone phosphate <=> Sedoheptulose 1,7-bisphosphate. Sedoheptulose 1,7-bisphosphate <=> Glycerone phosphate + D-Erythrose 4-phosphate (R01829, EC 4.1.2.13). Catalysed by fructose-bisphosphate aldolase, class I: AOT82_1712; fructose-bisphosphate aldolase, class II: AOT82_916.
9) From the product of step 7: D-Erythrose 4-phosphate + D-Fructose 6-phosphate <=> Sedoheptulose 7-phosphate + D-Glyceraldehyde 3-phosphate. Reaction R08575 (AOT82_298), as in step 2 of module M00007.
10) From the product of step 8: Sedoheptulose 1,7-bisphosphate <=> Sedoheptulose 7-phosphate. Reaction R01845. No gene is listed for this step.
11) Sedoheptulose 7-phosphate + D-Glyceraldehyde 3-phosphate <=> D-Ribose 5-phosphate + D-Xylulose 5-phosphate. Reaction R01641 (AOT82_1120), as in step 3 of module M00007.
12) D-Ribose 5-phosphate <=> D-Ribulose 5-phosphate. Reaction R01056 (AOT82_536), as in step 5 of module M00007.
13) From the product of step 11: D-Xylulose 5-phosphate <=> D-Ribulose 5-phosphate. Reaction R01529 (AOT82_2396), as in step 4 of module M00007.
14) D-Ribulose 5-phosphate <=> D-Ribulose 1,5-bisphosphate. Reaction R01523. No gene is listed for this step.

Heme biosynthesis, plants and bacteria, glutamate => heme (module M00121, partly present):
1) L-Glutamate <=> L-Glutamyl-tRNA(Glu). tRNA(Glu) + L-Glutamate + ATP <=> L-Glutamyl-tRNA(Glu) + Diphosphate + AMP (R05578, EC 6.1.1.17). Catalysed by glutamyl-tRNA synthetase: AOT82_1943.
2) L-Glutamyl-tRNA(Glu) <=> (S)-4-Amino-5-oxopentanoate. L-Glutamyl-tRNA(Glu) + NADPH + H+ <=> (S)-4-Amino-5-oxopentanoate + tRNA(Glu) + NADP+ (R04109, EC 1.2.1.70). Catalysed by glutamyl-tRNA reductase: AOT82_1592.
3) (S)-4-Amino-5-oxopentanoate <=> 5-Aminolevulinate. 5-Aminolevulinate <=> (S)-4-Amino-5-oxopentanoate (R02272, EC 5.4.3.8). Catalysed by glutamate-1-semialdehyde 2,1-aminomutase: AOT82_1612.
4) 5-Aminolevulinate <=> Porphobilinogen. 2 5-Aminolevulinate <=> Porphobilinogen + 2 H2O (R00036, EC 4.2.1.24). Catalysed by porphobilinogen synthase: AOT82_962.
5) Porphobilinogen <=> Hydroxymethylbilane. 4 Porphobilinogen + H2O <=> Hydroxymethylbilane + 4 Ammonia (R00084, EC 2.5.1.61). Catalysed by hydroxymethylbilane synthase: AOT82_1698.
6) Hydroxymethylbilane <=> Uroporphyrinogen III. Reaction R03165. No gene is listed for this step.
7) Uroporphyrinogen III <=> Coproporphyrinogen III. Uroporphyrinogen III <=> Coproporphyrinogen III + 4 CO2 (R03197, EC 4.1.1.37). Catalysed by uroporphyrinogen decarboxylase: AOT82_2734.
8) Coproporphyrinogen III <=> Protoporphyrinogen IX. Coproporphyrinogen III + Oxygen <=> Protoporphyrinogen IX + 2 CO2 + 2 H2O (R03220, EC 1.3.3.3). Catalysed by coproporphyrinogen III oxidase: AOT82_1519. Alternatively: Coproporphyrinogen III + 2 S-Adenosyl-L-methionine <=> Protoporphyrinogen IX + 2 CO2 + 2 L-Methionine + 2 5'-Deoxyadenosine (R06895, EC 1.3.98.3). Catalysed by oxygen-independent coproporphyrinogen III oxidase: AOT82_1849.
9) Protoporphyrinogen IX <=> Protoporphyrin. Protoporphyrinogen IX + 3 Acceptor <=> Protoporphyrin + 3 Reduced acceptor (R12605, EC 1.3.99.-). Catalysed by protoporphyrinogen IX oxidase: AOT82_2216.
10) Protoporphyrin <=> Heme. Protoporphyrin + Fe2+ <=> Heme + 2 H+ (R00310, EC 4.98.1.1). Catalysed by protoporphyrin/coproporphyrin ferrochelatase: AOT82_1328.

KDO2-lipid A biosynthesis, Raetz pathway, LpxL-LpxM type (module M00060, partly present):
1) UDP-N-acetyl-alpha-D-glucosamine <=> UDP-3-O-(3-hydroxytetradecanoyl)-N-acetylglucosamine. (3R)-3-Hydroxytetradecanoyl-[acyl-carrier protein] + UDP-N-acetyl-alpha-D-glucosamine <=> Acyl-carrier protein + UDP-3-O-(3-hydroxytetradecanoyl)-N-acetylglucosamine (R04567, EC 2.3.1.129). Catalysed by UDP-N-acetylglucosamine acyltransferase: AOT82_2706.
2) UDP-3-O-(3-hydroxytetradecanoyl)-N-acetylglucosamine <=> UDP-3-O-(3-hydroxytetradecanoyl)-D-glucosamine. UDP-3-O-(3-hydroxytetradecanoyl)-N-acetylglucosamine + H2O <=> UDP-3-O-(3-hydroxytetradecanoyl)-D-glucosamine + Acetate (R04587, EC 3.5.1.108). Catalysed by UDP-3-O-[3-hydroxymyristoyl] N-acetylglucosamine deacetylase: AOT82_2363.
3) UDP-3-O-(3-hydroxytetradecanoyl)-D-glucosamine <=> UDP-2,3-bis(3-hydroxytetradecanoyl)glucosamine. UDP-3-O-(3-hydroxytetradecanoyl)-D-glucosamine + (3R)-3-Hydroxytetradecanoyl-[acyl-carrier protein] <=> UDP-2,3-bis(3-hydroxytetradecanoyl)glucosamine + Acyl-carrier protein (R04550, EC 2.3.1.191). Catalysed by UDP-3-O-[3-hydroxymyristoyl] glucosamine N-acyltransferase: AOT82_2704.
4) UDP-2,3-bis(3-hydroxytetradecanoyl)glucosamine <=> Lipid X. UDP-2,3-bis(3-hydroxytetradecanoyl)glucosamine + H2O <=> UMP + Lipid X (R04549, EC 3.6.1.54). Catalysed by UDP-2,3-diacylglucosamine hydrolase: AOT82_934.
5) UDP-2,3-bis(3-hydroxytetradecanoyl)glucosamine + Lipid X <=> Lipid A disaccharide. UDP-2,3-bis(3-hydroxytetradecanoyl)glucosamine + Lipid X <=> UDP + Lipid A disaccharide (R04606, EC 2.4.1.182). Catalysed by lipid-A-disaccharide synthase: AOT82_581.
6) Lipid A disaccharide <=> 2,3,2'3'-Tetrakis(3-hydroxytetradecanoyl)-D-glucosaminyl-1,6-beta-D-glucosamine 1,4'-bisphosphate. ATP + Lipid A disaccharide <=> ADP + 2,3,2'3'-Tetrakis(3-hydroxytetradecanoyl)-D-glucosaminyl-1,6-beta-D-glucosamine 1,4'-bisphosphate (R04657, EC 2.7.1.130). Catalysed by tetraacyldisaccharide 4'-kinase: AOT82_127.
7) 2,3,2'3'-Tetrakis(3-hydroxytetradecanoyl)-D-glucosaminyl-1,6-beta-D-glucosamine 1,4'-bisphosphate <=> 3-Deoxy-D-manno-octulosonyl-lipid IV(A). 2,3,2'3'-Tetrakis(3-hydroxytetradecanoyl)-D-glucosaminyl-1,6-beta-D-glucosamine 1,4'-bisphosphate + CMP-3-deoxy-D-manno-octulosonate <=> 3-Deoxy-D-manno-octulosonyl-lipid IV(A) + CMP (R04658, EC 2.4.99.12). Catalysed by 3-deoxy-D-manno-octulosonic-acid transferase: AOT82_2677.
8) 3-Deoxy-D-manno-octulosonyl-lipid IV(A) <=> KDO2-lipid IVA. 3-Deoxy-D-manno-octulosonyl-lipid IV(A) + CMP-3-deoxy-D-manno-octulosonate <=> KDO2-lipid IVA + CMP (R05074, EC 2.4.99.13). Catalysed by 3-deoxy-D-manno-octulosonic-acid transferase: AOT82_2677.
9) KDO2-lipid IVA <=> Lauroyl-KDO2-lipid IV(A). Dodecanoyl-[acyl-carrier protein] + KDO2-lipid IVA <=> Lauroyl-KDO2-lipid IV(A) + Acyl-carrier protein (R05146, EC 2.3.1.241). Catalysed by Kdo2-lipid IVA lauroyltransferase/acyltransferase: AOT82_273, AOT82_950.
10) Lauroyl-KDO2-lipid IV(A) <=> KDO2-lipid A. Reaction R05075. No gene is listed for this step.

Methionine biosynthesis, aspartate => homoserine => methionine (module M00017, partly present):
1) L-Aspartate <=> 4-Phospho-L-aspartate. Reaction R00480 (AOT82_2778), as in step 1 of module M00016.
2) 4-Phospho-L-aspartate <=> L-Aspartate 4-semialdehyde. Reaction R02291 (AOT82_2710), as in step 2 of module M00016.
3) L-Aspartate 4-semialdehyde <=> L-Homoserine. Reaction R01773 (AOT82_1482), as in step 3 of module M00018. Alternatively: Reaction R01775 (AOT82_1482), as in step 3 of module M00018.
4) L-Homoserine <=> O-Succinyl-L-homoserine. Succinyl-CoA + L-Homoserine <=> CoA + O-Succinyl-L-homoserine (R01777, EC 2.3.1.46). Catalysed by homoserine O-acetyltransferase/O-succinyltransferase: AOT82_1329.
5) O-Succinyl-L-homoserine <=> L-Cystathionine. Reaction R03260. No gene is listed for this step.
6) From the product of step 3: L-Homoserine <=> O-Phospho-L-homoserine. Reaction R01771 (AOT82_1930), as in step 4 of module M00018.
7) O-Phospho-L-homoserine <=> L-Cystathionine. Reaction R13363. No gene is listed for this step.
8) L-Cystathionine <=> L-Homocysteine. L-Cystathionine + H2O <=> L-Homocysteine + Ammonia + Pyruvate (R01286, EC 4.4.1.13). Catalysed by cysteine-S-conjugate beta-lyase: AOT82_1810.
9) L-Homocysteine <=> L-Methionine. 5-Methyltetrahydrofolate + L-Homocysteine <=> Tetrahydrofolate + L-Methionine (R00946, EC 2.1.1.13). Catalysed by 5-methyltetrahydrofolate--homocysteine methyltransferase: AOT82_1286. Alternatively: 5-Methyltetrahydropteroyltri-L-glutamate + L-Homocysteine <=> Tetrahydropteroyltri-L-glutamate + L-Methionine (R04405, EC 2.1.1.14). Catalysed by 5-methyltetrahydropteroyltriglutamate--homocysteine methyltransferase: AOT82_1916.

Reductive citrate cycle (Arnon-Buchanan cycle) (module M00173, partly present):
1) Acetyl-CoA <=> Pyruvate. Reaction R01196 or R10866. No gene is listed for this step.
2) Pyruvate <=> Phosphoenolpyruvate. ATP + Pyruvate + H2O <=> AMP + Phosphoenolpyruvate + Orthophosphate (R00199, EC 2.7.9.2). Catalysed by pyruvate, water dikinase: AOT82_96.
3) Phosphoenolpyruvate <=> Oxaloacetate. Orthophosphate + Oxaloacetate <=> H2O + Phosphoenolpyruvate + CO2 (R00345, EC 4.1.1.31). Catalysed by phosphoenolpyruvate carboxylase: AOT82_413.
4) Oxaloacetate <=> (S)-Malate. Reaction R00342 (AOT82_2344), as in step 10 of module M00009.
5) (S)-Malate <=> Fumarate. Reaction R01082 (AOT82_1166), as in step 9 of module M00009.
6) Fumarate <=> Succinate. Reaction R02164 (AOT82_1686, AOT82_1685, AOT82_1688, AOT82_1687), as in step 8 of module M00009.
7) Succinate <=> Succinyl-CoA. Reaction R00405 (AOT82_1679, AOT82_1680), as in step 7 of module M00009.
8) Succinyl-CoA <=> 2-Oxoglutarate. Reaction R01197. No gene is listed for this step.
9) 2-Oxoglutarate <=> Isocitrate. Reaction R00267 (AOT82_1444, AOT82_1445), as in step 3 of module M00009.
10) Isocitrate <=> cis-Aconitate. Reaction R01900 (AOT82_1937, AOT82_867), as in step 2 of module M00009.
11) cis-Aconitate <=> Citrate. Reaction R01325 (AOT82_1937, AOT82_867), as in step 2 of module M00009.
12) Citrate <=> (3S)-Citryl-CoA. Reaction R01322. No gene is listed for this step.
13) (3S)-Citryl-CoA <=> Oxaloacetate + Acetyl-CoA. Reaction R00354. No gene is listed for this step.
